# Galactose metabolism - Thermococcus sp. 5-4
KEGG pathway thh00052
Organism: Thermococcus sp. 5-4 (Prokaryotes > Archaea > Methanobacteriota > Thermococcus)
Projected from a reference pathway through KEGG orthologs, so not all of it need apply to this organism.
Class: Metabolism > Carbohydrate metabolism

UDP-Gal biosynthesis, Gal => UDP-Gal (module M00554, complete in this genome)
1. alpha-D-Galactose => alpha-D-Galactose 1-phosphate. ATP + alpha-D-Galactose <=> ADP + alpha-D-Galactose 1-phosphate (R01092, EC 2.7.1.6). Catalysed by galactokinase: CDI07_08195.
2. alpha-D-Galactose 1-phosphate <=> UDP-alpha-D-galactose. UDP-glucose + alpha-D-Galactose 1-phosphate <=> D-Glucose 1-phosphate + UDP-alpha-D-galactose (R00955, EC 2.7.7.12). Catalysed by UDPglucose--hexose-1-phosphate uridylyltransferase: galT (CDI07_02750).

Further reactions
* UDP-alpha-D-galactose <=> UDP-glucose. UDP-glucose <=> UDP-alpha-D-galactose (R00291, EC 5.1.3.2). Catalysed by UDP-glucose 4-epimerase: CDI07_00020, CDI07_05150.
* Lactose => alpha-D-Glucose + D-Galactose. Lactose + H2O <=> alpha-D-Glucose + D-Galactose (R01678, EC 3.2.1.23). Catalysed by beta-galactosidase: CDI07_09390.
* Galactan => D-Galactose. Galactan + H2O <=> D-Galactose + Galactan (R01105, EC 3.2.1.23). Catalysed by beta-galactosidase: CDI07_09390; beta-galactosidase: CDI07_09425.
* D-Glucose 1-phosphate <=> UDP-glucose. UTP + D-Glucose 1-phosphate <=> Diphosphate + UDP-glucose (R00289, EC 2.7.7.9). Catalysed by UTP--glucose-1-phosphate uridylyltransferase: galU (CDI07_00010), galU (CDI07_09310).
* D-Glucose 1-phosphate <=> alpha-D-Glucose 6-phosphate (R00959, EC 5.4.2.2). Catalysed by phosphomannomutase / phosphoglucomutase: glmM (CDI07_01790).

Modules complete in this genome
* UDP-Gal biosynthesis, Gal => UDP-Gal (M00554)
